Pyruvate metabolism in Prevotella melaninogenica (metagenomic species pangenome msp_1782)
Subsystem of Gut microbiome atlas model msp_1782, a genome-scale metabolic model of Prevotella melaninogenica (metagenomic species pangenome msp_1782). It holds 9 reactions.
The model file names no subsystems; reactions are grouped by the subsystem or pathway that their identifiers have in BiGG, VMH, KEGG or MetaCyc, so a group may be only a fragment of its pathway.

1. ATP:pyruvate,orthophosphate phosphotransferase (rxn00151), EC 2.7.9.1
   PPi + AMP + Phosphoenolpyruvate => ATP + Phosphate + Pyruvate + H+  (cytosol)

2. Acetyl-CoA:formate C-acetyltransferase (rxn00157), EC 2.3.1.54
   CoA + Pyruvate => Acetyl-CoA + Formate  (cytosol)

3. (S)-Malate:NADP+ oxidoreductase(oxaloacetate-decarboxylating) (rxn00159), EC 1.1.1.38, 1.1.1.39, 1.1.1.40, 4.1.1.3
   NAD + L-Malate <=> NADH + CO2 + Pyruvate  (cytosol)

4. (S)-Malate:NADP+ oxidoreductase(oxaloacetate-decarboxylating) (rxn00161), EC 1.1.1.38, 1.1.1.39, 1.1.1.40, 4.1.1.3
   NADP + L-Malate <=> NADPH + CO2 + Pyruvate  (cytosol)

5. (R)-Lactate:NAD+ oxidoreductase (rxn00500), EC 1.1.1.28
   NADH + Pyruvate + H+ => NAD + D-Lactate  (cytosol)

6. Oxaloacetate carboxy-lyase (rxn00162), EC 4.1.1.3
   Oxaloacetate + H+ => CO2 + Pyruvate  (cytosol)

7. Acetyl adenylate:CoA ligase (AMP-forming) (rxn00176), EC 6.2.1.1
   CoA + Acetyl adenylate => AMP + Acetyl-CoA  (cytosol)

8. Acetate:CoA ligase (AMP-forming) (rxn00226), EC 6.2.1.1
   PPi + Acetyl adenylate => ATP + Acetate + H+  (cytosol)

9. S-(2-Hydroxyacyl)glutathione hydrolase (rxn01274), EC 3.1.2.6
   H2O + (R)-S-Lactoylglutathione => GSH + H+ + D-Lactate  (cytosol)